Reactions with no subsystem in Phocaeicola plebeius DSM 17135 (part 9 of 12)
Subsystem of communityA_484018_6_modelXA_1235835_3_model (LuisSoares/MMinte), a genome-scale metabolic model of Phocaeicola plebeius DSM 17135. It holds 2057 reactions and 1310 genes.

1522. Lysophospholipase L1 2 acylglycerophosphoglycerol n C14 0 periplasm
   H2O + 1 Acyl sn glycero 3 phosphoglycerol tetradecanoyl <-> H + Glycerophosphoglycerol + Myristic acid  (cytosol_0)
   Genes: fig|1235835.3.peg.1937

1523. Lysophospholipase L1 2 acylglycerophosphoglycerol n C18 1 periplasm
   H2O + 1 Acyl sn glycero 3 phosphoglycerol octadec 11 enoyl <-> H + Glycerophosphoglycerol + octadecenoate  (cytosol_0)
   Genes: fig|1235835.3.peg.1937

1524. Lysophospholipase L2 2 acylglycerophosphoglycerol n C16 1
   H2O + 2 Acyl sn glycero 3 phosphoglycerol hexadec 9 enoyl <-> H + Glycerophosphoglycerol + hexadecenoate  (cytosol_0)
   Genes: fig|1235835.3.peg.1937

1525. fatty acid CoA ligase hexadecenoate peroxisomal
   ATP + CoA + hexadecenoate -> PPi + AMP + Hexadecenoyl CoA  (cytosol_0)
   Genes: fig|1235835.3.peg.842

1526. fatty acid CoA ligase octadecenoate
   ATP + CoA + octadecenoate -> PPi + AMP + Octadecenoyl CoA  (cytosol_0)
   Genes: fig|1235835.3.peg.842

1527. acyl coenzyme A ligase
   ATP + CoA + Myristic acid -> PPi + AMP + H + Myristoyl CoA  (cytosol_0)
   Genes: fig|1235835.3.peg.842

1528. anteisoheptadecanoyl CDPdiacylglycerol serine O phosphatidyltransferase
   L Serine + CDP 1 2 dianteisoheptadecanoylglycerol -> CMP + 2 H + Dianteisoheptadecanoylphosphatidylserine  (cytosol_0)
   Genes: unknown gene

1529. anteisoheptadecanoyl phosphatidylserine decarboxylase
   2 H + Dianteisoheptadecanoylphosphatidylserine -> CO2 + Dianteisoheptadecanoylphosphatidylethanolamine  (cytosol_0)
   Genes: unknown gene

1530. Malonyl CoA acyl carrier protein S malonyltransferase
   H + Malonyl CoA + ACP <-> CoA + Malonyl acyl carrierprotein  (cytosol_0)
   Genes: (RefSeq.1235835.3.ASTA01000097.CDS.12896.13813.rev or (fig|1235835.3.peg.3236)) or RefSeq.1235835.3.ASTA01000031.CDS.61783.62967.rev

1531. 7 methyl octanoyl ACP malonyl acyl carrier protein C acyltransferase decarboxylating
   Malonyl acyl carrierprotein + 7 methyl octanoyl ACP -> CO2 + ACP + 9 methyl 3 oxo decanoyl ACP  (cytosol_0)
   Genes: (fig|1235835.3.peg.3239) and (fig|1235835.3.peg.3242)

1532. CoA apo acyl carrier protein pantetheinephosphotransferase
   CoA + apo ACP <-> Adenosine 3 5 bisphosphate + ACP  (cytosol_0)
   Genes: RefSeq.1235835.3.ASTA01000035.CDS.17155.19785.rev or (fig|1235835.3.peg.1792) or (fig|1235835.3.peg.1760) or RefSeq.1235835.3.ASTA01000036.CDS.6543.9173.rev

1533. Adenosine 3 5 bisphosphate 3 phosphohydrolase
   H2O + Adenosine 3 5 bisphosphate -> Phosphate + AMP  (cytosol_0)
   Genes: unknown gene

1534. 12 methyl tetra decanoyl ACP acyl carrier protein transferase
   CoA + 2 H + 12 methyl tetra decanoyl ACP <-> fa4coa + ACP  (cytosol_0)
   Genes: RefSeq.1235835.3.ASTA01000097.CDS.12896.13813.rev or (fig|1235835.3.peg.3236)

1535. 12 methyl tridecanoyl ACP acyl carrier protein transferase
   CoA + 2 H + 12 methyl tridecanoyl ACP <-> fa1coa + ACP  (cytosol_0)
   Genes: RefSeq.1235835.3.ASTA01000097.CDS.12896.13813.rev or (fig|1235835.3.peg.3236)

1536. acetyl CoA acyl carrier protein S acetyltransferase
   Acetyl CoA + ACP <-> CoA + Acetyl ACP  (cytosol_0)
   Genes: ((fig|1235835.3.peg.3239) and (fig|1235835.3.peg.3242)) or RefSeq.1235835.3.ASTA01000031.CDS.61783.62967.rev

1537. Acyl acyl carrier protein malonyl acyl carrier protein C acyltransferase decarboxylating
   Malonyl acyl carrierprotein + Acetyl ACP -> CO2 + Acetoacetyl ACP + ACP  (cytosol_0)
   Genes: ((fig|1235835.3.peg.3239) and (fig|1235835.3.peg.3242)) or (fig|1235835.3.peg.208) or RefSeq.1235835.3.ASTA01000031.CDS.61783.62967.rev

1538. 3R 3 Hydroxybutanoyl acyl carrier protein NADP oxidoreductase
   NADP + R 3 Hydroxybutanoyl acyl carrier protein <-> NADPH + Acetoacetyl ACP  (cytosol_0)
   Genes: ((fig|1235835.3.peg.452) or (fig|1235835.3.peg.1622) or (fig|1235835.3.peg.1879) or (fig|1235835.3.peg.1626) or (fig|1235835.3.peg.3241) or (fig|1235835.3.peg.871)) or RefSeq.1235835.3.ASTA01000097.CDS.16379.17119.fwd or RefSeq.1235835.3.ASTA01000031.CDS.61783.62967.rev

1539. 15 methyl hexa decanoyl ACP acyl carrier protein transferase
   CoA + 2 H + 15 methyl hexa decanoyl ACP <-> fa11coa + ACP  (cytosol_0)
   Genes: RefSeq.1235835.3.ASTA01000097.CDS.12896.13813.rev or (fig|1235835.3.peg.3236)

1540. 14 methyl pentadecanoyl ACP acyl carrier protein transferase
   CoA + 2 H + 14 methyl pentadecanoyl ACP <-> fa6coa + ACP  (cytosol_0)
   Genes: RefSeq.1235835.3.ASTA01000097.CDS.12896.13813.rev or (fig|1235835.3.peg.3236)

1541. 9 methyl 3 oxo decanoyl ACP NADP oxidoreductase
   NADPH + H + 9 methyl 3 oxo decanoyl ACP <-> NADP + 9 methyl 3 hydroxy decanoyl ACP  (cytosol_0)
   Genes: (fig|1235835.3.peg.452) or (fig|1235835.3.peg.1622) or (fig|1235835.3.peg.1879) or (fig|1235835.3.peg.1626) or (fig|1235835.3.peg.3241) or (fig|1235835.3.peg.871)

1542. 9 methyl 3 hydroxy decanoyl ACP hydro lyase
   9 methyl 3 hydroxy decanoyl ACP -> H2O + 9 methyl trans dec 2 enoyl ACP  (cytosol_0)
   Genes: unknown gene

1543. 9 methyl trans dec 2 enoyl ACP NAD oxidoreductase A specific
   NADH + H + 9 methyl trans dec 2 enoyl ACP -> NAD + 9 methyl decanoyl ACP  (cytosol_0)
   Genes: unknown gene

1544. 9 methyl decanoyl ACP malonyl acyl carrier protein C acyltransferase decarboxylating
   Malonyl acyl carrierprotein + 9 methyl decanoyl ACP -> CO2 + ACP + 11 methyl 3 oxo dodecanoyl ACP  (cytosol_0)
   Genes: (fig|1235835.3.peg.3239) and (fig|1235835.3.peg.3242)

1545. 11 methyl 3 oxo dodecanoyl ACP NADP oxidoreductase
   NADPH + H + 11 methyl 3 oxo dodecanoyl ACP <-> NADP + 11 methyl 3 hydroxy dodecanoyl ACP  (cytosol_0)
   Genes: (fig|1235835.3.peg.452) or (fig|1235835.3.peg.1622) or (fig|1235835.3.peg.1879) or (fig|1235835.3.peg.1626) or (fig|1235835.3.peg.3241) or (fig|1235835.3.peg.871)

1546. 11 methyl 3 hydroxy dodecanoyl ACP hydro lyase
   11 methyl 3 hydroxy dodecanoyl ACP -> H2O + 11 methyl trans dodec 2 enoyl ACP  (cytosol_0)
   Genes: unknown gene

1547. 11 methyl trans dodec 2 enoyl ACP NAD oxidoreductase A specific
   NADH + H + 11 methyl trans dodec 2 enoyl ACP -> NAD + 11 methyl dodecanoyl ACP  (cytosol_0)
   Genes: unknown gene

1548. 11 methyl dodecanoyl ACP malonyl acyl carrier protein C acyltransferase decarboxylating
   Malonyl acyl carrierprotein + 11 methyl dodecanoyl ACP -> CO2 + ACP + 13 methyl 3 oxo tetra decanoyl ACP  (cytosol_0)
   Genes: (fig|1235835.3.peg.3239) and (fig|1235835.3.peg.3242)

1549. 13 methyl 3 oxo tetra decanoyl ACP NADP oxidoreductase
   NADPH + H + 13 methyl 3 oxo tetra decanoyl ACP <-> NADP + 13 methyl 3 hydroxy tetra decanoyl ACP  (cytosol_0)
   Genes: (fig|1235835.3.peg.452) or (fig|1235835.3.peg.1622) or (fig|1235835.3.peg.1879) or (fig|1235835.3.peg.1626) or (fig|1235835.3.peg.3241) or (fig|1235835.3.peg.871)

1550. 13 methyl 3 hydroxy tetra decanoyl ACP hydro lyase
   13 methyl 3 hydroxy tetra decanoyl ACP -> H2O + 13 methyl trans tetra dec 2 enoyl ACP  (cytosol_0)
   Genes: unknown gene

1551. 13 methyl trans tetra dec 2 enoyl ACP NAD oxidoreductase A specific
   NADH + H + 13 methyl trans tetra dec 2 enoyl ACP -> NAD + 13 methyl tetra decanoyl ACP  (cytosol_0)
   Genes: unknown gene

1552. 13 methyl tetra decanoyl ACP malonyl acyl carrier protein C acyltransferase decarboxylating
   Malonyl acyl carrierprotein + 13 methyl tetra decanoyl ACP -> CO2 + ACP + 15 methyl 3 oxo hexa decanoyl ACP  (cytosol_0)
   Genes: (fig|1235835.3.peg.3239) and (fig|1235835.3.peg.3242)

1553. 15 methyl 3 oxo hexa decanoyl ACP NADP oxidoreductase
   NADPH + H + 15 methyl 3 oxo hexa decanoyl ACP <-> NADP + 15 methyl 3 hydroxy hexa decanoyl ACP  (cytosol_0)
   Genes: (fig|1235835.3.peg.452) or (fig|1235835.3.peg.1622) or (fig|1235835.3.peg.1879) or (fig|1235835.3.peg.1626) or (fig|1235835.3.peg.3241) or (fig|1235835.3.peg.871)

1554. 15 methyl 3 hydroxy hexa decanoyl ACP hydro lyase
   15 methyl 3 hydroxy hexa decanoyl ACP -> H2O + 15 methyl trans hexa dec 2 enoyl ACP  (cytosol_0)
   Genes: unknown gene

1555. 15 methyl trans hexa dec 2 enoyl ACP NAD oxidoreductase A specific
   NADH + H + 15 methyl trans hexa dec 2 enoyl ACP -> NAD + 15 methyl hexa decanoyl ACP  (cytosol_0)
   Genes: unknown gene

1556. 6 methyl octanoyl ACP malonyl acyl carrier protein C acyltransferase decarboxylating
   Malonyl acyl carrierprotein + 6 methyl octanoyl ACP -> CO2 + ACP + 8 methyl 3 oxo decanoyl ACP  (cytosol_0)
   Genes: (fig|1235835.3.peg.3239) and (fig|1235835.3.peg.3242)

1557. 8 methyl 3 oxo decanoyl ACP NADP oxidoreductase
   NADPH + H + 8 methyl 3 oxo decanoyl ACP <-> NADP + 8 methyl 3 hydroxy decanoyl ACP  (cytosol_0)
   Genes: (fig|1235835.3.peg.452) or (fig|1235835.3.peg.1622) or (fig|1235835.3.peg.1879) or (fig|1235835.3.peg.1626) or (fig|1235835.3.peg.3241) or (fig|1235835.3.peg.871)

1558. 8 methyl 3 hydroxy decanoyl ACP hydro lyase
   8 methyl 3 hydroxy decanoyl ACP -> H2O + 8 methyl trans dec 2 enoyl ACP  (cytosol_0)
   Genes: unknown gene

1559. 8 methyl trans dec 2 enoyl ACP NAD oxidoreductase A specific
   NADH + H + 8 methyl trans dec 2 enoyl ACP -> NAD + 8 methyl decanoyl ACP  (cytosol_0)
   Genes: unknown gene

1560. 8 methyl decanoyl ACP malonyl acyl carrier protein C acyltransferase decarboxylating
   Malonyl acyl carrierprotein + 8 methyl decanoyl ACP -> CO2 + ACP + 10 methyl 3 oxo dodecanoyl ACP  (cytosol_0)
   Genes: (fig|1235835.3.peg.3239) and (fig|1235835.3.peg.3242)

1561. 10 methyl 3 oxo dodecanoyl ACP NADP oxidoreductase
   NADPH + H + 10 methyl 3 oxo dodecanoyl ACP <-> NADP + 10 methyl 3 hydroxy dodecanoyl ACP  (cytosol_0)
   Genes: (fig|1235835.3.peg.452) or (fig|1235835.3.peg.1622) or (fig|1235835.3.peg.1879) or (fig|1235835.3.peg.1626) or (fig|1235835.3.peg.3241) or (fig|1235835.3.peg.871)

1562. 10 methyl 3 hydroxy dodecanoyl ACP hydro lyase
   10 methyl 3 hydroxy dodecanoyl ACP -> H2O + 10 methyl trans dodec 2 enoyl ACP  (cytosol_0)
   Genes: unknown gene

1563. 10 methyl trans dodec 2 enoyl ACP NADP oxidoreductase A specific
   NADPH + H + 10 methyl trans dodec 2 enoyl ACP -> NADP + 10 methyl dodecanoyl ACP  (cytosol_0)
   Genes: unknown gene

1564. 10 methyl dodecanoyl ACP malonyl acyl carrier protein C acyltransferase decarboxylating
   Malonyl acyl carrierprotein + 10 methyl dodecanoyl ACP -> CO2 + ACP + 12 methyl 3 oxo tetra decanoyl ACP  (cytosol_0)
   Genes: (fig|1235835.3.peg.3239) and (fig|1235835.3.peg.3242)

1565. 12 methyl 3 oxo tetra decanoyl ACP NADP oxidoreductase
   NADPH + H + 12 methyl 3 oxo tetra decanoyl ACP <-> NADP + 12 methyl 3 hydroxy tetra decanoyl ACP  (cytosol_0)
   Genes: (fig|1235835.3.peg.452) or (fig|1235835.3.peg.1622) or (fig|1235835.3.peg.1879) or (fig|1235835.3.peg.1626) or (fig|1235835.3.peg.3241) or (fig|1235835.3.peg.871)

1566. 12 methyl 3 hydroxy tetra decanoyl ACP hydro lyase
   12 methyl 3 hydroxy tetra decanoyl ACP -> H2O + 12 methyl trans tetra dec 2 enoyl ACP  (cytosol_0)
   Genes: unknown gene

1567. 12 methyl trans tetra dec 2 enoyl ACP NAD oxidoreductase A specific
   NADH + H + 12 methyl trans tetra dec 2 enoyl ACP -> NAD + 12 methyl tetra decanoyl ACP  (cytosol_0)
   Genes: unknown gene

1568. 12 methyl tetra decanoyl ACP malonyl acyl carrier protein C acyltransferase decarboxylating
   Malonyl acyl carrierprotein + 12 methyl tetra decanoyl ACP -> CO2 + ACP + 14 methyl 3 oxo hexa decanoyl ACP  (cytosol_0)
   Genes: (fig|1235835.3.peg.3239) and (fig|1235835.3.peg.3242)

1569. 14 methyl 3 oxo hexa decanoyl ACP NADP oxidoreductase
   NADPH + H + 14 methyl 3 oxo hexa decanoyl ACP <-> NADP + 14 methyl 3 hydroxy hexa decanoyl ACP  (cytosol_0)
   Genes: (fig|1235835.3.peg.452) or (fig|1235835.3.peg.1622) or (fig|1235835.3.peg.1879) or (fig|1235835.3.peg.1626) or (fig|1235835.3.peg.3241) or (fig|1235835.3.peg.871)

1570. 14 methyl 3 hydroxy hexa decanoyl ACP hydro lyase
   14 methyl 3 hydroxy hexa decanoyl ACP -> H2O + 14 methyl trans hexa dec 2 enoyl ACP  (cytosol_0)
   Genes: unknown gene

1571. 14 methyl trans hexa dec 2 enoyl ACP NADP oxidoreductase A specific
   NADPH + H + 14 methyl trans hexa dec 2 enoyl ACP -> NADP + 14 methyl hexa decanoyl ACP  (cytosol_0)
   Genes: unknown gene

1572. butyryl acyl carrier protein malonyl acyl carrier protein C acyltransferase decarboxylating
   Butyryl ACP + Malonyl acyl carrierprotein -> CO2 + 3 Oxohexanoyl acp + ACP  (cytosol_0)
   Genes: ((fig|1235835.3.peg.3239) and (fig|1235835.3.peg.3242)) or (fig|1235835.3.peg.208) or RefSeq.1235835.3.ASTA01000031.CDS.61783.62967.rev

1573. 3R 3 Hydroxyhexanoyl acyl carrier protein NADP oxidoreductase
   NADP + D 3 Hydroxyhexanoyl acp <-> NADPH + 3 Oxohexanoyl acp  (cytosol_0)
   Genes: ((fig|1235835.3.peg.452) or (fig|1235835.3.peg.1622) or (fig|1235835.3.peg.1879) or (fig|1235835.3.peg.1626) or (fig|1235835.3.peg.3241) or (fig|1235835.3.peg.871)) or RefSeq.1235835.3.ASTA01000097.CDS.16379.17119.fwd or RefSeq.1235835.3.ASTA01000031.CDS.61783.62967.rev

1574. hexanoyl acyl carrier protein malonyl acyl carrier protein C acyltransferase decarboxylating
   H + Hexanoyl ACP + Malonyl acyl carrierprotein -> CO2 + 3 oxooctanoyl acp + ACP  (cytosol_0)
   Genes: ((fig|1235835.3.peg.3239) and (fig|1235835.3.peg.3242)) or (fig|1235835.3.peg.208) or RefSeq.1235835.3.ASTA01000031.CDS.61783.62967.rev

1575. 3R 3 Hydroxyoctanoyl acyl carrier protein NADP oxidoreductase
   NADP + R 3 Hydroxyoctanoyl acyl carrier protein <-> NADPH + H + 3 oxooctanoyl acp  (cytosol_0)
   Genes: ((fig|1235835.3.peg.452) or (fig|1235835.3.peg.1622) or (fig|1235835.3.peg.1879) or (fig|1235835.3.peg.1626) or (fig|1235835.3.peg.3241) or (fig|1235835.3.peg.871)) or RefSeq.1235835.3.ASTA01000097.CDS.16379.17119.fwd or RefSeq.1235835.3.ASTA01000031.CDS.61783.62967.rev

1576. 4 methyl pentanoyl ACP malonyl acyl carrier protein C acyltransferase decarboxylating
   Malonyl acyl carrierprotein + 4 methyl pentanoyl ACP -> CO2 + ACP + 6 methyl 3 oxo heptanoyl ACP  (cytosol_0)
   Genes: (fig|1235835.3.peg.3239) and (fig|1235835.3.peg.3242)

1577. 6 methyl 3 oxo heptanoyl ACP NADP oxidoreductase
   NADPH + H + 6 methyl 3 oxo heptanoyl ACP <-> NADP + 6 methyl 3 hydroxy heptanoyl ACP  (cytosol_0)
   Genes: (fig|1235835.3.peg.452) or (fig|1235835.3.peg.1622) or (fig|1235835.3.peg.1879) or (fig|1235835.3.peg.1626) or (fig|1235835.3.peg.3241) or (fig|1235835.3.peg.871)

1578. 6 methyl heptanoyl ACP malonyl acyl carrier protein C acyltransferase decarboxylating
   Malonyl acyl carrierprotein + 6 methyl heptanoyl ACP -> CO2 + ACP + 8 methyl 3 oxo nonanoyl ACP  (cytosol_0)
   Genes: (fig|1235835.3.peg.3239) and (fig|1235835.3.peg.3242)

1579. 8 methyl 3 oxo nonanoyl ACP NADP oxidoreductase
   NADPH + H + 8 methyl 3 oxo nonanoyl ACP <-> NADP + 8 methyl 3 hydroxy nonanoyl ACP  (cytosol_0)
   Genes: (fig|1235835.3.peg.452) or (fig|1235835.3.peg.1622) or (fig|1235835.3.peg.1879) or (fig|1235835.3.peg.1626) or (fig|1235835.3.peg.3241) or (fig|1235835.3.peg.871)

1580. Decanoyl acyl carrier protein malonyl acyl carrier protein C acyltransferase decarboxylating
   Decanoyl ACP + Malonyl acyl carrierprotein -> CO2 + 3 oxododecanoyl acp + ACP  (cytosol_0)
   Genes: ((fig|1235835.3.peg.3239) and (fig|1235835.3.peg.3242)) or (fig|1235835.3.peg.208) or RefSeq.1235835.3.ASTA01000031.CDS.61783.62967.rev

1581. 3R 3 Hydroxydodecanoyl acyl carrier protein NADP oxidoreductase
   NADP + D 3 Hydroxydodecanoyl acp <-> NADPH + 3 oxododecanoyl acp  (cytosol_0)
   Genes: ((fig|1235835.3.peg.452) or (fig|1235835.3.peg.1622) or (fig|1235835.3.peg.1879) or (fig|1235835.3.peg.1626) or (fig|1235835.3.peg.3241) or (fig|1235835.3.peg.871)) or RefSeq.1235835.3.ASTA01000097.CDS.16379.17119.fwd or RefSeq.1235835.3.ASTA01000031.CDS.61783.62967.rev

1582. dodecanoyl acyl carrier protein malonyl acyl carrier protein C acyltransferase decarboxylating
   Dodecanoyl ACP + Malonyl acyl carrierprotein -> CO2 + 3 oxotetradecanoyl acp + ACP  (cytosol_0)
   Genes: ((fig|1235835.3.peg.3239) and (fig|1235835.3.peg.3242)) or (fig|1235835.3.peg.208) or RefSeq.1235835.3.ASTA01000031.CDS.61783.62967.rev

1583. 3R 3 Hydroxytetradecanoyl acyl carrier protein NADP oxidoreductase
   NADP + HMA <-> NADPH + 3 oxotetradecanoyl acp  (cytosol_0)
   Genes: ((fig|1235835.3.peg.452) or (fig|1235835.3.peg.1622) or (fig|1235835.3.peg.1879) or (fig|1235835.3.peg.1626) or (fig|1235835.3.peg.3241) or (fig|1235835.3.peg.871)) or RefSeq.1235835.3.ASTA01000097.CDS.16379.17119.fwd or RefSeq.1235835.3.ASTA01000031.CDS.61783.62967.rev

1584. 12 methyl tridecanoyl ACP malonyl acyl carrier protein C acyltransferase decarboxylating
   Malonyl acyl carrierprotein + 12 methyl tridecanoyl ACP -> CO2 + ACP + 14 methyl 3 oxo pentadecanoyl ACP  (cytosol_0)
   Genes: (fig|1235835.3.peg.3239) and (fig|1235835.3.peg.3242)

1585. 14 methyl 3 oxo pentadecanoyl ACP NADP oxidoreductase
   NADPH + H + 14 methyl 3 oxo pentadecanoyl ACP <-> NADP + 14 methyl 3 hydroxy pentadecanoyl ACP  (cytosol_0)
   Genes: (fig|1235835.3.peg.452) or (fig|1235835.3.peg.1622) or (fig|1235835.3.peg.1879) or (fig|1235835.3.peg.1626) or (fig|1235835.3.peg.3241) or (fig|1235835.3.peg.871)

1586. 5 methyl hexanoyl ACP malonyl acyl carrier protein C acyltransferase decarboxylating
   Malonyl acyl carrierprotein + 5 methyl hexanoyl ACP -> CO2 + ACP + 7 methyl 3 oxo octanoyl ACP  (cytosol_0)
   Genes: (fig|1235835.3.peg.3239) and (fig|1235835.3.peg.3242)

1587. 7 methyl 3 oxo octanoyl ACP NADP oxidoreductase
   NADPH + H + 7 methyl 3 oxo octanoyl ACP <-> NADP + 7 methyl 3 hydroxy octanoyl ACP  (cytosol_0)
   Genes: (fig|1235835.3.peg.452) or (fig|1235835.3.peg.1622) or (fig|1235835.3.peg.1879) or (fig|1235835.3.peg.1626) or (fig|1235835.3.peg.3241) or (fig|1235835.3.peg.871)

1588. 7 methyl 3 hydroxy octanoyl ACP hydro lyase
   7 methyl 3 hydroxy octanoyl ACP -> H2O + 7 methyl trans oct 2 enoyl ACP  (cytosol_0)
   Genes: unknown gene

1589. 7 methyl trans oct 2 enoyl ACP NADP oxidoreductase A specific
   NADPH + H + 7 methyl trans oct 2 enoyl ACP -> NADP + 7 methyl octanoyl ACP  (cytosol_0)
   Genes: unknown gene

1590. 4 methyl hexanoyl ACP malonyl acyl carrier protein C acyltransferase decarboxylating
   Malonyl acyl carrierprotein + 4 methyl hexanoyl ACP -> CO2 + ACP + 6 methyl 3 oxo octanoyl ACP  (cytosol_0)
   Genes: (fig|1235835.3.peg.3239) and (fig|1235835.3.peg.3242)

1591. 6 methyl 3 oxo octanoyl ACP NADP oxidoreductase
   NADPH + H + 6 methyl 3 oxo octanoyl ACP <-> NADP + 6 methyl 3 hydroxy octanoyl ACP  (cytosol_0)
   Genes: (fig|1235835.3.peg.452) or (fig|1235835.3.peg.1622) or (fig|1235835.3.peg.1879) or (fig|1235835.3.peg.1626) or (fig|1235835.3.peg.3241) or (fig|1235835.3.peg.871)

1592. 6 methyl 3 hydroxy octanoyl ACP hydro lyase
   6 methyl 3 hydroxy octanoyl ACP -> H2O + 6 methyl trans oct 2 enoyl ACP  (cytosol_0)
   Genes: unknown gene

1593. 6 methyl trans oct 2 enoyl ACP NAD oxidoreductase A specific
   NADH + H + 6 methyl trans oct 2 enoyl ACP -> NAD + 6 methyl octanoyl ACP  (cytosol_0)
   Genes: unknown gene

1594. 3 Oxooctodecanoyl ACP malonyl acyl carrier protein C acyltransferase decarboxylating
   hexadecanoyl acp + Malonyl acyl carrierprotein -> CO2 + ACP + 3 Oxooctodecanoyl ACP  (cytosol_0)
   Genes: (fig|1235835.3.peg.3239) and (fig|1235835.3.peg.3242)

1595. 3 Hydroxyoctodecanoyl ACP NADP oxidoreductase
   NADPH + H + 3 Oxooctodecanoyl ACP <-> NADP + 3 Hydroxyoctodecanoyl ACP  (cytosol_0)
   Genes: (fig|1235835.3.peg.452) or (fig|1235835.3.peg.1622) or (fig|1235835.3.peg.1879) or (fig|1235835.3.peg.1626) or (fig|1235835.3.peg.3241) or (fig|1235835.3.peg.871)

1596. Tetradecanoyl acyl carrier protein malonyl acyl carrier protein C acyltransferase decarboxylating
   Myristoyl ACP + Malonyl acyl carrierprotein -> CO2 + 3 oxohexadecanoyl acp + ACP  (cytosol_0)
   Genes: ((fig|1235835.3.peg.3239) and (fig|1235835.3.peg.3242)) or (fig|1235835.3.peg.208) or RefSeq.1235835.3.ASTA01000031.CDS.61783.62967.rev

1597. 3R 3 Hydroxypalmitoyl acyl carrier protein NADP oxidoreductase
   NADP + R 3 hydroxypalmitoyl acyl carrierprotein <-> NADPH + 3 oxohexadecanoyl acp  (cytosol_0)
   Genes: ((fig|1235835.3.peg.452) or (fig|1235835.3.peg.1622) or (fig|1235835.3.peg.1879) or (fig|1235835.3.peg.1626) or (fig|1235835.3.peg.3241) or (fig|1235835.3.peg.871)) or RefSeq.1235835.3.ASTA01000097.CDS.16379.17119.fwd or RefSeq.1235835.3.ASTA01000031.CDS.61783.62967.rev

1598. 8 methyl nonanoyl ACP malonyl acyl carrier protein C acyltransferase decarboxylating
   Malonyl acyl carrierprotein + 8 methyl nonanoyl ACP -> CO2 + ACP + 10 methyl 3 oxo undecanoyl ACP  (cytosol_0)
   Genes: (fig|1235835.3.peg.3239) and (fig|1235835.3.peg.3242)

1599. 10 methyl 3 oxo undecanoyl ACP NADP oxidoreductase
   NADPH + H + 10 methyl 3 oxo undecanoyl ACP <-> NADP + 10 methyl 3 hydroxy undecanoyl ACP  (cytosol_0)
   Genes: (fig|1235835.3.peg.452) or (fig|1235835.3.peg.1622) or (fig|1235835.3.peg.1879) or (fig|1235835.3.peg.1626) or (fig|1235835.3.peg.3241) or (fig|1235835.3.peg.871)

1600. Octanoyl acyl carrier protein malonyl acyl carrier protein C acyltransferase decarboxylating
   Octanoyl ACP + Malonyl acyl carrierprotein -> CO2 + 3 oxodecanoyl acp + ACP  (cytosol_0)
   Genes: ((fig|1235835.3.peg.3239) and (fig|1235835.3.peg.3242)) or (fig|1235835.3.peg.208) or RefSeq.1235835.3.ASTA01000031.CDS.61783.62967.rev

1601. 3R 3 Hydroxydecanoyl acyl carrier protein NADP oxidoreductase
   NADP + R 3 Hydroxydecanoyl acyl carrier protein <-> NADPH + H + 3 oxodecanoyl acp  (cytosol_0)
   Genes: ((fig|1235835.3.peg.452) or (fig|1235835.3.peg.1622) or (fig|1235835.3.peg.1879) or (fig|1235835.3.peg.1626) or (fig|1235835.3.peg.3241) or (fig|1235835.3.peg.871)) or RefSeq.1235835.3.ASTA01000097.CDS.16379.17119.fwd or RefSeq.1235835.3.ASTA01000031.CDS.61783.62967.rev

1602. 10 methyl undecanoyl ACP malonyl acyl carrier protein C acyltransferase decarboxylating
   Malonyl acyl carrierprotein + 10 methyl undecanoyl ACP -> CO2 + ACP + 12 methyl 3 oxo tridecanoyl ACP  (cytosol_0)
   Genes: (fig|1235835.3.peg.3239) and (fig|1235835.3.peg.3242)

1603. 12 methyl 3 oxo tridecanoyl ACP NADP oxidoreductase
   NADPH + H + 12 methyl 3 oxo tridecanoyl ACP <-> NADP + 12 methyl 3 hydroxy tridecanoyl ACP  (cytosol_0)
   Genes: (fig|1235835.3.peg.452) or (fig|1235835.3.peg.1622) or (fig|1235835.3.peg.1879) or (fig|1235835.3.peg.1626) or (fig|1235835.3.peg.3241) or (fig|1235835.3.peg.871)

1604. 4 methyl 3 oxo pentanoyl ACP NADP oxidoreductase
   NADPH + H + 4 methyl 3 oxo pentanoyl ACP <-> NADP + 4 methyl 3 hydroxy pentanoyl ACP  (cytosol_0)
   Genes: (fig|1235835.3.peg.452) or (fig|1235835.3.peg.1622) or (fig|1235835.3.peg.1879) or (fig|1235835.3.peg.1626) or (fig|1235835.3.peg.3241) or (fig|1235835.3.peg.871)

1605. 4 methyl 3 oxo hexanoyl ACP NADP oxidoreductase
   NADPH + H + 4 methyl 3 oxo hexanoyl ACP <-> NADP + 4 methyl 3 hydroxy hexanoyl ACP  (cytosol_0)
   Genes: (fig|1235835.3.peg.452) or (fig|1235835.3.peg.1622) or (fig|1235835.3.peg.1879) or (fig|1235835.3.peg.1626) or (fig|1235835.3.peg.3241) or (fig|1235835.3.peg.871)

1606. 4 methyl 3 hydroxy hexanoyl ACP hydro lyase
   4 methyl 3 hydroxy hexanoyl ACP -> H2O + 4 methyl trans hex 2 enoyl ACP  (cytosol_0)
   Genes: unknown gene

1607. 4 methyl trans hex 2 enoyl ACP NADP oxidoreductase A specific
   NADPH + H + 4 methyl trans hex 2 enoyl ACP -> NADP + 4 methyl hexanoyl ACP  (cytosol_0)
   Genes: unknown gene

1608. 5 methyl 3 oxo hexanoyl ACP NADP oxidoreductase
   NADPH + H + 5 methyl 3 oxo hexanoyl ACP <-> NADP + 5 methyl 3 hydroxy hexanoyl ACP  (cytosol_0)
   Genes: (fig|1235835.3.peg.452) or (fig|1235835.3.peg.1622) or (fig|1235835.3.peg.1879) or (fig|1235835.3.peg.1626) or (fig|1235835.3.peg.3241) or (fig|1235835.3.peg.871)

1609. 5 methyl 3 hydroxy hexanoyl ACP hydro lyase
   5 methyl 3 hydroxy hexanoyl ACP -> H2O + 5 methyl trans hex 2 enoyl ACP  (cytosol_0)
   Genes: unknown gene

1610. 5 methyl trans hex 2 enoyl ACP NADP oxidoreductase A specific
   NADPH + H + 5 methyl trans hex 2 enoyl ACP -> NADP + 5 methyl hexanoyl ACP  (cytosol_0)
   Genes: unknown gene

1611. acetyl CoA oxaloacetate C acetyltransferase thioester hydrolysing
   H2O + Acetyl CoA + Oxaloacetate -> CoA + H + Citrate  (cytosol_0)
   Genes: RefSeq.1235835.3.ASTA01000031.CDS.195260.196798.fwd or (fig|1235835.3.peg.1628) or (fig|1235835.3.peg.1587)

1612. 2 oxoglutarate synthase rev
   CO2 + H + Succinyl CoA + Reducedferredoxin <-> CoA + 2 Oxoglutarate + Oxidizedferredoxin  (cytosol_0)
   Genes: (fig|1235835.3.peg.3363) or (fig|1235835.3.peg.3365) or (fig|1235835.3.peg.3364)

1613. LL 2 6 diaminoheptanedioate 2 oxoglutarate aminotransferase
   2 Oxoglutarate + LL 2 6 Diaminopimelate -> H2O + L Glutamate + H + tetrahydrodipicolinate  (cytosol_0)
   Genes: fig|1235835.3.peg.211

1614. R04336
   L 2 Amino 6 oxopimelate <-> H2O + H + tetrahydrodipicolinate  (cytosol_0)
   Genes: unknown gene

1615. menaquinone biosynthesis protein related
   2 Oxoglutarate + H + Isochorismate -> CO2 + Pyruvate + SHCHC  (cytosol_0)
   Genes: unknown gene

1616. 1R 6R 6 hydroxy 2 succinylcyclohexa 2 4 diene 1 carboxylate hydrolyase 2 succinylbenzoate forming
   SHCHC -> H2O + Succinylbenzoate  (cytosol_0)
   Genes: unknown gene

1617. O Succinylbenzoate CoA ligase AMP forming
   ATP + CoA + Succinylbenzoate -> PPi + AMP + H + Succinylbenzoyl CoA  (cytosol_0)
   Genes: unknown gene

1618. O Succinylbenzoyl CoA 1 4 dihydroxy 2 naphthoate lyase
   Succinylbenzoyl CoA -> CoA + 1 4 Dihydroxy 2 naphthoate  (cytosol_0)
   Genes: unknown gene

1619. 1 4 dihydroxy 2 naphthoate octaprenyltransferase
   1 4 Dihydroxy 2 naphthoate + Farnesylfarnesylgeraniol -> CO2 + PPi + 2 Demethylmenaquinol 8  (cytosol_0)
   Genes: unknown gene

1620. D Glucose 1 phosphate D glucose 1 phosphate 6 phosphotransferase
   2 H + 2 Glucose 1 phosphate <-> D Glucose + alpha D glucose 1 6 biphosphate  (cytosol_0)
   Genes: (fig|1235835.3.peg.3305) or RefSeq.1235835.3.ASTA01000098.CDS.50671.51693.fwd or (fig|1235835.3.peg.133)

1621. Lactose galactohydrolase
   H2O + LACT <-> D Glucose + Galactose  (cytosol_0)
   Genes: ((fig|1235835.3.peg.2139) or (fig|1235835.3.peg.2654)) or ((fig|1235835.3.peg.2139) or (fig|1235835.3.peg.2654))

1622. Amylomaltase maltotetraose
   Maltose + Maltotetraose <-> D Glucose + Maltopentaose  (cytosol_0)
   Genes: fig|1235835.3.peg.2566

1623. sucrose sucrose 1 beta D fructosyltransferase
   2 Sucrose <-> D Glucose + 1F beta D Fructosylsucrose  (cytosol_0)
   Genes: RefSeq.1235835.3.ASTA01000017.CDS.19271.20722.rev or (fig|1235835.3.peg.835)

1624. D Glucose 1 phosphate D glucose 1 phosphate 6 phosphotransferase
   2 H + 2 Glucose 1 phosphate <-> D Glucose + D glucose 1 6 biphosphate  (cytosol_0)
   Genes: (fig|1235835.3.peg.3305) or RefSeq.1235835.3.ASTA01000098.CDS.50671.51693.fwd or (fig|1235835.3.peg.133)

1625. Amylomaltase maltopentaose
   Maltose + Maltopentaose <-> D Glucose + Maltohexaose  (cytosol_0)
   Genes: fig|1235835.3.peg.2566

1626. Amylomaltase maltotriose
   Maltose + Amylotriose <-> D Glucose + Maltotetraose  (cytosol_0)
   Genes: fig|1235835.3.peg.2566

1627. D glucose aldose ketose isomerase
   D Glucose <-> D Fructose  (cytosol_0)
   Genes: (fig|1235835.3.peg.2354) or RefSeq.1235835.3.ASTA01000061.CDS.9254.10591.fwd or (fig|1235835.3.peg.309)

1628. ATP D fructose 6 phosphotransferase
   ATP + D Fructose <-> ADP + H + D fructose 6 phosphate  (cytosol_0)
   Genes: fig|1235835.3.peg.2038

1629. ATP D fructose 6 phosphate 1 phosphotransferase
   ATP + D fructose 6 phosphate <-> ADP + H + D fructose 1 6 bisphosphate  (cytosol_0)
   Genes: (fig|1235835.3.peg.1953) or RefSeq.1235835.3.ASTA01000038.CDS.25242.26315.fwd or (fig|1235835.3.peg.626) or RefSeq.1235835.3.ASTA01000014.CDS.133779.134765.fwd

1630. ATP D fructose 1 phosphate 6 phosphotransferase
   ATP + D fructose 1 phosphate <-> ADP + H + D fructose 1 6 bisphosphate  (cytosol_0)
   Genes: (unknown gene and (fig|1235835.3.peg.1619)) or ((fig|1235835.3.peg.679) or (fig|1235835.3.peg.2652))

1631. D Fructose 1 6 bisphosphate 1 phosphohydrolase
   H2O + D fructose 1 6 bisphosphate -> Phosphate + D fructose 6 phosphate  (cytosol_0)
   Genes: (fig|1235835.3.peg.1863) or (fig|1235835.3.peg.1524)

1632. beta D Glucose 6 phosphate ketol isomerase
   beta D Glucose 6 phosphate <-> D fructose 6 phosphate  (cytosol_0)
   Genes: (fig|1235835.3.peg.2354) or RefSeq.1235835.3.ASTA01000061.CDS.9254.10591.fwd or (fig|1235835.3.peg.309)

1633. D mannose 6 phosphate aldose ketose isomerase
   D mannose 6 phosphate <-> D fructose 6 phosphate  (cytosol_0)
   Genes: ((fig|1235835.3.peg.924) or (fig|1235835.3.peg.684)) or RefSeq.1235835.3.ASTA01000018.CDS.28652.29620.rev

1634. D glucose 6 phosphate aldose ketose isomerase
   D glucose 6 phosphate <-> D fructose 6 phosphate  (cytosol_0)
   Genes: (fig|1235835.3.peg.2354) or RefSeq.1235835.3.ASTA01000061.CDS.9254.10591.fwd or (fig|1235835.3.peg.309)

1635. D arabino hex 3 ulose 6 phosphate isomerase
   D arabino 6 Phospho hex 3 ulose <-> D fructose 6 phosphate  (cytosol_0)
   Genes: fig|1235835.3.peg.1131

1636. L glutamine D fructose 6 phosphate isomerase deaminating
   L Glutamine + D fructose 6 phosphate -> L Glutamate + D Glucosamine phosphate  (cytosol_0)
   Genes: unknown gene

1637. D glucosamine 6 phosphate aminohydrolase ketol isomerizing
   H2O + D Glucosamine phosphate -> NH3 + D fructose 6 phosphate  (cytosol_0)
   Genes: (fig|1235835.3.peg.315) or (fig|1235835.3.peg.1846) or RefSeq.1235835.3.ASTA01000098.CDS.25443.26225.rev or (fig|1235835.3.peg.3277) or RefSeq.1235835.3.ASTA01000037.CDS.36483.37223.fwd

1638. D Glucosamine 1 phosphate 1 6 phosphomutase
   D Glucosamine1 phosphate <-> D Glucosamine phosphate  (cytosol_0)
   Genes: (fig|1235835.3.peg.2198) or RefSeq.1235835.3.ASTA01000053.CDS.2540.3880.fwd

1639. melibiose galactohydrolase
   H2O + Melibiose <-> D Glucose + Galactose  (cytosol_0)
   Genes: (fig|1235835.3.peg.722) or (fig|1235835.3.peg.2035)

1640. ATP D glucose 6 phosphotransferase
   ATP + D Glucose <-> ADP + H + D glucose 6 phosphate  (cytosol_0)
   Genes: fig|1235835.3.peg.2656

1641. GDPglucose D glucose 6 phosphate 1 alpha D glucosyltransferase
   D glucose 6 phosphate + GDP glucose <-> GDP + Trehalose 6 phosphate  (cytosol_0)
   Genes: fig|1235835.3.peg.2039

1642. alpha D Glucose 6 phosphate ketol isomerase
   D glucose 6 phosphate <-> beta D Glucose 6 phosphate  (cytosol_0)
   Genes: (fig|1235835.3.peg.2354) or RefSeq.1235835.3.ASTA01000061.CDS.9254.10591.fwd or (fig|1235835.3.peg.309)

1643. ATP beta D glucose 6 phosphotransferase
   ATP + beta D Glucose <-> ADP + H + beta D Glucose 6 phosphate  (cytosol_0)
   Genes: fig|1235835.3.peg.2656

1644. alpha alpha trehalose glucohydrolase
   H2O + TRHL <-> 2 D Glucose  (cytosol_0)
   Genes: fig|1235835.3.peg.741

1645. D glucose 1 epimerase
   D Glucose <-> beta D Glucose  (cytosol_0)
   Genes: fig|1235835.3.peg.1194

1646. 3 Ketolactose galactohydrolase
   H2O + 3 Ketolactose <-> beta D Glucose + 3 Keto beta D galactose  (cytosol_0)
   Genes: (fig|1235835.3.peg.2139) or (fig|1235835.3.peg.2654)

1647. Amylomaltase maltohexaose
   Maltose + Maltohexaose <-> D Glucose + Maltoheptaose  (cytosol_0)
   Genes: fig|1235835.3.peg.2566

1648. beta D Galactosyl 1 4 beta D glucosylceramide galactohydrolase
   H2O + LacCer <-> Galactose + Glucocerebroside  (cytosol_0)
   Genes: (fig|1235835.3.peg.2139) or (fig|1235835.3.peg.2654)

1649. Gal beta1 3GalNAc beta1 4Gal beta1 4Glc beta1 1Cer galactohydrolase
   H2O + GA1 <-> Galactose + GA2  (cytosol_0)
   Genes: (fig|1235835.3.peg.2139) or (fig|1235835.3.peg.2654)

1650. ATP D galactose 1 phosphotransferase
   ATP + Galactose <-> ADP + H + D Galactose 1 phosphate  (cytosol_0)
   Genes: (fig|1235835.3.peg.679) or (fig|1235835.3.peg.2652)

1651. UTP alpha D galactose 1 phosphate uridylyltransferase
   UTP + D Galactose 1 phosphate <-> PPi + UDP galactose  (cytosol_0)
   Genes: (fig|1235835.3.peg.2651) or RefSeq.1235835.3.ASTA01000016.CDS.23761.24738.rev or RefSeq.1235835.3.ASTA01000072.CDS.14619.16109.rev or (fig|1235835.3.peg.678)

1652. UDP glucose 4 epimerase
   UDP glucose <-> UDP galactose  (cytosol_0)
   Genes: RefSeq.1235835.3.ASTA01000051.CDS.15906.16904.rev or (fig|1235835.3.peg.2650) or RefSeq.1235835.3.ASTA01000072.CDS.13611.14615.rev or (fig|1235835.3.peg.2160)

1653. D Galactosyl N acetyl D galactosaminyl N acetylneuraminyl D galactosyl D glucosylceramide galactohydrolase
   H2O + GM1 <-> Galactose + GM2  (cytosol_0)
   Genes: (fig|1235835.3.peg.2139) or (fig|1235835.3.peg.2654)

1654. R04632
   CMP N acetylneuraminate + GM2 <-> CMP + H + GD2  (cytosol_0)
   Genes: fig|1235835.3.peg.1579

1655. R06099
   H2O + LacCer <-> beta D Galactose + Glucocerebroside  (cytosol_0)
   Genes: (fig|1235835.3.peg.2139) or (fig|1235835.3.peg.2654)

1656. 3 phospho D glycerate 1 2 phosphomutase
   H + 1 3 Bisphospho D glycerate <-> DPG  (cytosol_0)
   Genes: (fig|1235835.3.peg.823) or (fig|1235835.3.peg.2517) or (fig|1235835.3.peg.1198)

1657. R03298
   ATP + DPG <-> ADP + Phosphate + H + cDPG  (cytosol_0)
   Genes: (fig|1235835.3.peg.785) or RefSeq.1235835.3.ASTA01000016.CDS.130694.131191.fwd

1658. L serine hydro lyase adding indole L tryptophan forming
   L Serine + indol -> H2O + L Tryptophan  (cytosol_0)
   Genes: fig|1235835.3.peg.2529

1659. L tryptophan indole lyase deaminating pyruvate forming
   H2O + L Tryptophan -> NH3 + Pyruvate + indol  (cytosol_0)
   Genes: RefSeq.1235835.3.ASTA01000041.CDS.196.468.fwd or (fig|1235835.3.peg.2018) or (fig|1235835.3.peg.2019) or RefSeq.1235835.3.ASTA01000040.CDS.1018.1887.fwd

1660. formaldehyde NAD oxidoreductase mycothiol formylating
   NAD + Formaldehyde + Mycothiol <-> NADH + H + S Formylmycothiol  (cytosol_0)
   Genes: (fig|1235835.3.peg.1657) or RefSeq.1235835.3.ASTA01000031.CDS.268781.269860.rev

1661. 5 10 Methylenetetrahydrofolate dUMP C methyltransferase
   5 10 Methylenetetrahydrofolate + dUMP -> dTMP + Dihydrofolate  (cytosol_0)
   Genes: unknown gene

1662. ATP dTMP phosphotransferase
   ATP + H + dTMP <-> ADP + dTDP  (cytosol_0)
   Genes: fig|1235835.3.peg.96

1663. NAD kinase dTTP
   NAD + TTP <-> NADP + H + dTDP  (cytosol_0)
   Genes: fig|1235835.3.peg.1583

1664. dihydrolipoylprotein NAD oxidoreductase
   NAD + Dihydrolipolprotein <-> NADH + H + Lipoylprotein  (cytosol_0)
   Genes: (fig|1235835.3.peg.256) or (((fig|1235835.3.peg.252) or RefSeq.1235835.3.ASTA01000006.CDS.12337.12714.fwd) and unknown gene) or (((fig|1235835.3.peg.252) or RefSeq.1235835.3.ASTA01000006.CDS.12337.12714.fwd) and ((fig|1235835.3.peg.253) or (fig|1235835.3.peg.3288)) and ((fig|1235835.3.peg.3289) or (fig|1235835.3.peg.254)))

1665. UTP L glutamine amido ligase ADP forming
   H2O + ATP + L Glutamine + UTP -> ADP + Phosphate + L Glutamate + CTP + 2 H  (cytosol_0)
   Genes: RefSeq.1235835.3.ASTA01000018.CDS.129960.131180.fwd or (fig|1235835.3.peg.1034)

1666. isohexadecanoyl phosphatidate cytidylyltransferase
   CTP + 1 2 diisohexadecanoyl sn glycerol 3 phosphate <-> PPi + H + CDP 1 2 diisohexadecanoylglycerol  (cytosol_0)
   Genes: fig|1235835.3.peg.1649

1667. 2 Deoxyuridine 5 triphosphate oxydized thioredoxin 2 oxidoreductase
   CTP + trdrd -> H2O + dCTP + trdox  (cytosol_0)
   Genes: (fig|1235835.3.peg.2874) or (fig|1235835.3.peg.2875)

1668. dCTP aminohydrolase dUMP forming
   2 H2O + dCTP <-> PPi + NH3 + H + dUMP  (cytosol_0)
   Genes: RefSeq.1235835.3.ASTA01000063.CDS.9272.9682.rev or (fig|1235835.3.peg.2382)

1669. ATP dUMP phosphotransferase
   ATP + H + dUMP <-> ADP + dUDP  (cytosol_0)
   Genes: (fig|1235835.3.peg.1179) or RefSeq.1235835.3.ASTA01000020.CDS.32823.33437.fwd

1670. NADPH oxidized thioredoxin oxidoreductase
   NADPH + H + trdox <-> NADP + trdrd  (cytosol_0)
   Genes: (fig|1235835.3.peg.2289) or (fig|1235835.3.peg.193)

1671. 2 Deoxyguanosine 5 triphosphate oxydized thioredoxin 2 oxidoreductase
   GTP + trdrd -> H2O + dGTP + trdox  (cytosol_0)
   Genes: (fig|1235835.3.peg.2874) or (fig|1235835.3.peg.2875)

1672. 2 Deoxyuridine 5 triphosphate oxydized thioredoxin 2 oxidoreductase
   UTP + trdrd -> H2O + dUTP + trdox  (cytosol_0)
   Genes: (fig|1235835.3.peg.2874) or (fig|1235835.3.peg.2875)

1673. dUTP nucleotidohydrolase
   H2O + dUTP -> PPi + 2 H + dUMP  (cytosol_0)
   Genes: (fig|1235835.3.peg.3202) or (fig|1235835.3.peg.1082)

1674. hydrogen peroxide reductase thioredoxin
   H2O2 + trdrd -> 2 H2O + trdox  (cytosol_0)
   Genes: (fig|1235835.3.peg.2291) or RefSeq.1235835.3.ASTA01000018.CDS.13224.13541.fwd or (fig|1235835.3.peg.904) or RefSeq.1235835.3.ASTA01000059.CDS.9557.9874.fwd

1675. 2 Deoxyadenosine 5 triphosphate oxydized thioredoxin 2 oxidoreductase
   ATP + trdrd -> H2O + dATP + trdox  (cytosol_0)
   Genes: (fig|1235835.3.peg.2874) or (fig|1235835.3.peg.2875)

1676. CDP diacylglycerol synthetase n C14 1
   CTP + 1 2 ditetradec 7 enoyl sn glycerol 3 phosphate <-> PPi + H + CDP 1 2 ditetradec 7 enoylglycerol  (cytosol_0)
   Genes: fig|1235835.3.peg.1649

1677. CTP ethanolamine phosphate cytidylyltransferase
   CTP + Ciliatine <-> PPi + H + CMPciliatine  (cytosol_0)
   Genes: fig|1235835.3.peg.1610

1678. isotetradecanoyl phosphatidate cytidylyltransferase
   CTP + 1 2 diisotetradecanoyl sn glycerol 3 phosphate <-> PPi + H + CDP 1 2 diisotetradecanoylglycerol  (cytosol_0)
   Genes: fig|1235835.3.peg.1649

1679. CTP ethanolamine phosphate cytidylyltransferase
   CTP + Phosphoethanolamine <-> PPi + CDPethanolamine  (cytosol_0)
   Genes: fig|1235835.3.peg.1610

1680. R07384
   CMP + 2 H + Plasmenylethanolamine <-> CDPethanolamine + 1 Alkenyl 2 acylglycerol  (cytosol_0)
   Genes: (fig|1235835.3.peg.1541) or RefSeq.1235835.3.ASTA01000031.CDS.152929.153936.fwd

1681. CDPethanolamine 1 alkyl 2 acylglycerol ethanolaminephosphotransferase
   CDPethanolamine + 1 Alkyl 2 acylglycerol <-> CMP + 2 H + 1 Alkyl 2 acylglycerophosphoethanolamine  (cytosol_0)
   Genes: (fig|1235835.3.peg.1541) or RefSeq.1235835.3.ASTA01000031.CDS.152929.153936.fwd

1682. CDP diacylglycerol synthetase n C12 0
   CTP + 1 2 didodecanoyl sn glycerol 3 phosphate <-> PPi + H + CDP 1 2 didodecanoylglycerol  (cytosol_0)
   Genes: fig|1235835.3.peg.1649

1683. CDP diacylglycerol synthetase n C16 1
   CTP + 1 2 dihexadec 9 enoyl sn glycerol 3 phosphate <-> PPi + H + CDP 1 2 dihexadec 9 enoylglycerol  (cytosol_0)
   Genes: fig|1235835.3.peg.1649